Organism: Homo sapiens
Category: Metabolic

Summary:
A triglyceride (TG, triacylglycerol, TAG, or triacylglyceride) is an ester derived from glycerol and three fatty acids. Triglycerides are the main constituents of body fat in humans and other animals, as well as vegetable fat. They are also present in the blood to enable the bidirectional transference of adipose fat and blood glucose from the liver, and are a major component of human skin oils. (Wikipedia) De novo biosynthesis of triglycerides is also known as the phosphatidic acid pathway, and it is mainly associated with the liver and adipose tissue. All membrane-localized enzymes are coloured dark green in the image. First, dihydroxyacetone phosphate (or glycerone phosphate) from glycolysis is used by the cytosolic enzyme glycerol-3-phosphate dehydrogenase [NAD(+)] to synthesize sn-glycerol 3-phosphate. Second, the mitochondrial outer membrane enzyme glycerol-3-phosphate acyltransferase esterifies an acyl-group to the sn-1 position of sn-glycerol 3-phosphate to form 1-acyl-sn-glycerol 3-phosphate (lysophosphatidic acid or LPA). The next three steps are localized to the endoplasmic reticulum membrane. The enzyme 1-acyl-sn-glycerol-3-phosphate acyltransferase converts LPA into phosphatidic acid (1,2-diacyl-sn-glycerol 3-phosphate) by esterifying an acyl-group to the sn-2 position of the glycerol backbone. Next, magnesium-dependent phosphatidate phosphatase catalyzes the conversion of phosphatidic acid into diacylglycerol. Last, the enzyme diacylglycerol O-acyltransferase synthesizes triacylglycerol from diacylglycerol and a fatty acyl-CoA.

Reactions:
1. NADH + Dihydroxyacetone phosphate + Hydrogen Ion => NAD + Glycerol 3-phosphate; catalysed by Glycerol-3-phosphate dehydrogenase [NAD(+)], cytoplasmic (GPD1)
2. Isoeicosanoyl-CoA + Glycerol 3-phosphate => Coenzyme A + LPA(i-20:0/0:0); catalysed by Glycerol-3-phosphate acyltransferase 1, mitochondrial (GPAM)
3. Anteisotridecanoyl-CoA + LPA(i-20:0/0:0) => Coenzyme A + PA(i-20:0/a-13:0); catalysed by 1-acyl-sn-glycerol-3-phosphate acyltransferase alpha (AGPAT1)
4. Water + PA(i-20:0/a-13:0) => DG(i-20:0/a-13:0/0:0) + Phosphate; catalysed by Phosphatidate phosphatase LPIN1 (LPIN1)
5. DG(i-20:0/a-13:0/0:0) + Isoheptadecanoyl-CoA => Coenzyme A + TG(i-20:0/a-13:0/i-17:0); catalysed by Diacylglycerol O-acyltransferase 1 (DGAT1)

Linked pathways:
Glycolysis via Dihydroxyacetone phosphate

Proteins:
Glycerol-3-phosphate acyltransferase 1, mitochondrial (GPAM, Q9HCL2); Glycerol-3-phosphate dehydrogenase [NAD(+)], cytoplasmic (GPD1, P21695); 1-acyl-sn-glycerol-3-phosphate acyltransferase alpha (AGPAT1, Q99943); Diacylglycerol O-acyltransferase 1 (DGAT1, O75907); Phosphatidate phosphatase LPIN1 (LPIN1, Q14693)

Metabolites:
Anteisotridecanoyl-CoA; Coenzyme A; DG(i-20:0/a-13:0/0:0); Dihydroxyacetone phosphate; Glycerol 3-phosphate; Hydrogen Ion; Isoeicosanoyl-CoA; Isoheptadecanoyl-CoA; LPA(i-20:0/0:0); NAD; NADH; PA(i-20:0/a-13:0); Phosphate; TG(i-20:0/a-13:0/i-17:0); Water

References:
PMID 18238778, PMID 21873652, PMID 16214399, PMID 8944226, PMID 24549054, PMID 7772607, PMID 14702039, PMID 17974005

Pathway: De Novo Triacylglycerol Biosynthesis TG(i-20:0/a-13:0/i-17:0) (SMP0040237, PW041141)